Drug metabolism - cytochrome P450 in Bacteroides faecis (metagenomic species pangenome msp_0019)
Subsystem of Gut microbiome atlas model msp_0019, a genome-scale metabolic model of Bacteroides faecis (metagenomic species pangenome msp_0019). It holds 3 reactions.
The model file names no subsystems; reactions are grouped by the subsystem or pathway that their identifiers have in BiGG, VMH, KEGG or MetaCyc, so a group may be only a fragment of its pathway.

- NADH + H+ + Aldophosphamide <-> NAD + Alcophosphamide in the cytosol. alcophosphamide:NAD+ oxidoreductase (EC 1.1.1.1), no gene assigned.
- NADH + H+ + 3-Carbamoyl-2-phenylpropionaldehyde -> NAD + 2-Phenyl-1,3-propanediol monocarbamate in the cytosol. 2-phenyl-1,3-propanediol monocarbamate:NAD+ oxidoreductase (EC 1.1.1.1), no gene assigned.
- NADH + H+ + 5-Phenyl-1,3-oxazinane-2,4-dione -> NAD + 4-Hydroxy-5-phenyltetrahydro-1,3-oxazin-2-one in the cytosol. 4-hydroxy-5-phenyltetrahydro-1,3-oxazin-2-one:NAD+ oxidoreductase (EC 1.1.1.1), no gene assigned.